Anaerotruncus_SEED_model (itsamit/BovineGut): beta-Alanine metabolism
Organism: an organism or community that the file does not name
6 reactions and 9 genes.
The model file names no subsystems; reactions are grouped by the subsystem or pathway that their identifiers have in BiGG, VMH, KEGG or MetaCyc, so a group may be only a fragment of its pathway.

1. N-Acetyl-beta-alanine amidohydrolase (rxn00658_c0), EC 3.5.1.21
   H2O + N-Acetyl-beta-alanine <-> Acetate + beta-Alanine  (cytosol_0)
   Genes: fig|6666666.1104744.peg.2795

2. beta alanine 2 oxoglutarate aminotransferase (rxn00657_c0), EC 2.6.1.19, 2.6.1.55
   2-Oxoglutarate + beta-Alanine <-> L-Glutamate + 3-Oxopropanoate  (cytosol_0)
   Genes: fig|6666666.1104744.peg.462 or fig|6666666.1104744.peg.461

3. Pantoate beta alanine ligase AMP forming (rxn01791_c0), EC 6.3.2.1
   ATP + beta-Alanine + Pantoate -> PPi + AMP + 2 H+ + PAN  (cytosol_0)
   Genes: fig|6666666.1104744.peg.2736

4. 3-Hydroxypropionyl-CoA hydro-lyase (rxn02181_c0), EC 4.2.1.116, 4.2.1.17
   3-Hydroxypropanoyl-CoA <-> H2O + Acrylyl-CoA  (cytosol_0)
   Genes: fig|6666666.1104744.peg.2088

5. beta alanyl CoA ammonia lyase acryloyl CoA forming (rxn02182_c0), EC 4.3.1.6
   beta-Alanyl-CoA <-> NH3 + Acrylyl-CoA  (cytosol_0)
   Genes: fig|6666666.1104744.peg.2238

6. L aspartate 1 carboxy lyase beta alanine forming (rxn00346_c0), EC 4.1.1.11, 4.1.1.15
   L-Aspartate + H+ -> CO2 + beta-Alanine  (cytosol_0)
   Genes: fig|6666666.1104744.peg.2737 or fig|6666666.1104744.peg.2994 or fig|6666666.1104744.peg.1341

Genes: fig|6666666.1104744.peg.2795, fig|6666666.1104744.peg.2088, fig|6666666.1104744.peg.462, fig|6666666.1104744.peg.461, fig|6666666.1104744.peg.2238, fig|6666666.1104744.peg.2737, fig|6666666.1104744.peg.2994, fig|6666666.1104744.peg.1341, fig|6666666.1104744.peg.2736